SRR9220393.asm1 (Gibbons-Lab/2021_microbiome_course_data): Murein Biosynthesis
Organism: an organism or community that the file does not name
16 reactions and 20 genes.
The model file names no subsystems; reactions are grouped by the subsystem or pathway that their identifiers have in BiGG, VMH, KEGG or MetaCyc, so a group may be only a fragment of its pathway.

1. N-Acetylneuraminate pyruvate-lyase, EC 2.5.1.56
   N-Acetyl-D-mannosamine + H2O + Phosphoenolpyruvate ⇌ N-Acetylneuraminate + Phosphate  (cytosol)
   Genes: k141_12_26
   Rhea 19273, 19274; KEGG R01804; MetaNetX MNXR95297

2. Murein polymerizing transglycosylase
   2 Undecaprenyl-diphospho-N-acetylmuramoyl-(N-acetylglucosamine)-L-ala-D-glu-meso-2,6-diaminopimeloyl-D-ala-D-ala [cytosol] → 2 H+ [cytosol] + Two linked disacharide pentapeptide murein units (uncrosslinked, middle of chain) [periplasm] + 2 Undecaprenyl diphosphate [cytosol]
   Genes: k141_124_66 or k141_130_53 or k141_259_28 or k141_25_16 or (k141_124_66 and k141_199_77) or (k141_130_53 and k141_199_77) or (k141_199_77 and k141_25_16) or (k141_124_66 and k141_199_77 and k141_259_23) or (k141_130_53 and k141_199_77 and k141_259_23) or (k141_199_77 and k141_259_23 and k141_25_16) or (k141_199_77 and k141_259_23 and k141_68_15)
   MetaNetX MNXR143249

3. Murein crosslinking transpeptidase 1A:(A2pm->D-ala) (periplasm)
   Two linked disacharide pentapeptide murein units (uncrosslinked, middle of chain) → D-Alanine + Two disacharide linked murein units, pentapeptide crosslinked tetrapeptide (A2pm->D-ala) (middle of chain)  (periplasm)
   Genes: k141_130_53 or k141_235_6 or k141_259_28 or k141_25_16 or (k141_130_53 and k141_235_6 and k141_259_28) or (k141_235_6 and k141_259_28 and k141_25_16)
   MetaNetX MNXR101426

4. Murein D,D-carboxypeptidase (murein5px4p) (periplasm), EC 3.4.16.4
   H2O + Two disacharide linked murein units, pentapeptide crosslinked tetrapeptide (A2pm->D-ala) (middle of chain) → D-Alanine + Two disacharide linked murein units, tetrapeptide corsslinked tetrapeptide (A2pm->D-ala) (middle of chain)  (periplasm)
   Genes: k141_174_81 or k141_180_38 or k141_197_27 or k141_235_3 or k141_239_27 or k141_68_41
   MetaNetX MNXR143206

5. Murein L,D-carboxypeptidase (murein5px4p) (periplasm), EC 3.4.17.13
   H2O + Two disacharide linked murein units, pentapeptide crosslinked tetrapeptide (A2pm->D-ala) (middle of chain) → D-Alanyl-D-alanine + Two disacharide linked murein units, tripeptide crosslinked tetrapeptide (A2pm->D-ala) (middle of chain)  (periplasm)
   Genes: k141_10_5 or k141_14_17 or k141_180_63 or k141_199_32 or k141_210_18
   MetaNetX MNXR143237

6. Murein crosslinking transpeptidase 1B:(A2pm->A2pm) (periplasm)
   Two linked disacharide pentapeptide murein units (uncrosslinked, middle of chain) → D-Alanyl-D-alanine + Two disacharide linked murein units, pentapeptide corsslinked tripeptide (A2pm->A2pm) (middle of chain)  (periplasm)
   Genes: k141_130_53 or k141_14_17 or k141_210_18 or k141_235_6 or k141_25_16
   MetaNetX MNXR143204

7. Murein L,D-carboxypeptidase (murein5px3p) (periplasm), EC 3.4.17.13
   H2O + Two disacharide linked murein units, pentapeptide corsslinked tripeptide (A2pm->A2pm) (middle of chain) → D-Alanyl-D-alanine + Two disacharide linked murein units, tripeptide crosslinked tripeptide (A2pm->A2pm) (middle of chain)  (periplasm)
   Genes: k141_10_5 or k141_14_17 or k141_180_63 or k141_199_32 or k141_210_18
   MetaNetX MNXR143241

8. Murein D,D-carboxypeptidase (murein5p5p) (periplasm), EC 3.4.16.4
   H2O + Two linked disacharide pentapeptide murein units (uncrosslinked, middle of chain) → D-Alanine + Two linked disacharide pentapeptide and tetrapeptide murein units (uncrosslinked, middle of chain)  (periplasm)
   Genes: k141_174_81 or k141_180_38 or k141_197_27 or k141_235_3 or k141_239_27 or k141_68_41
   MetaNetX MNXR101431

9. Murein D,D-carboxypeptidase (murein5p4p) (periplasm), EC 3.4.16.4
   H2O + Two linked disacharide pentapeptide and tetrapeptide murein units (uncrosslinked, middle of chain) → D-Alanine + Two linked disacharide tetrapeptide murein units (uncrosslinked, middle of chain)  (periplasm)
   Genes: k141_174_81 or k141_180_38 or k141_197_27 or k141_235_3 or k141_239_27 or k141_68_41
   MetaNetX MNXR143208

10. Murein L,D-carboxypeptidase (murein4p4p) (periplasm), EC 3.4.17.13
   H2O + Two linked disacharide tetrapeptide murein units (uncrosslinked, middle of chain) → D-Alanine + Two linked disacharide tetrapeptide and tripeptide murein units (uncrosslinked, middle of chain)  (periplasm)
   Genes: k141_10_5 or k141_14_17 or k141_180_63 or k141_199_32 or k141_210_18
   MetaNetX MNXR143238

11. Murein L,D-carboxypeptidase (murein4p3p) (periplasm), EC 3.4.17.13
   H2O + Two linked disacharide tetrapeptide and tripeptide murein units (uncrosslinked, middle of chain) → D-Alanine + Two linked disacharide tripeptide murein units (uncrosslinked, middle of chain)  (periplasm)
   Genes: k141_10_5 or k141_14_17 or k141_180_63 or k141_199_32 or k141_210_18
   MetaNetX MNXR143240

12. Murein L,D-carboxypeptidase (murein5p5p) (periplasm), EC 3.4.17.13
   H2O + Two linked disacharide pentapeptide murein units (uncrosslinked, middle of chain) → D-Alanyl-D-alanine + Two linked disacharide pentapeptide and tripeptide murein units (uncrosslinked, middle of chain)  (periplasm)
   Genes: k141_10_5 or k141_14_17 or k141_180_63 or k141_199_32 or k141_210_18
   MetaNetX MNXR143239

13. Murein D,D-carboxypeptidase (murein5p3p) (periplasm), EC 3.4.16.4
   H2O + Two linked disacharide pentapeptide and tripeptide murein units (uncrosslinked, middle of chain) → D-Alanine + Two linked disacharide tetrapeptide and tripeptide murein units (uncrosslinked, middle of chain)  (periplasm)
   Genes: k141_174_81 or k141_180_38 or k141_197_27 or k141_235_3 or k141_239_27 or k141_68_41
   MetaNetX MNXR143209

14. Murein polymerizing transglycosylase 2 (three linked units)
   Two linked disacharide pentapeptide murein units (uncrosslinked, middle of chain) [periplasm] + Undecaprenyl-diphospho-N-acetylmuramoyl-(N-acetylglucosamine)-L-ala-D-glu-meso-2,6-diaminopimeloyl-D-ala-D-ala [cytosol] → H+ [cytosol] + Three linked disacharide pentapeptide murein units (uncrosslinked, middle of chain) [periplasm] + Undecaprenyl diphosphate [cytosol]
   Genes: k141_124_66 or k141_130_53 or k141_25_16 or (k141_124_66 and k141_199_77) or (k141_130_53 and k141_199_77) or (k141_199_77 and k141_25_16) or (k141_124_66 and k141_199_77 and k141_259_23) or (k141_130_53 and k141_199_77 and k141_259_23) or (k141_199_77 and k141_259_23 and k141_25_16) or (k141_199_77 and k141_259_23 and k141_68_15)
   MetaNetX MNXR143250

15. Murein crosslinking transpeptidase 1A:(A2pm->D-ala) (periplasm)
   Three linked disacharide pentapeptide murein units (uncrosslinked, middle of chain) → 2 D-Alanine + Three disacharide linked murein units (pentapeptide crosslinked tetrapeptide (A2pm->D-ala) tetrapeptide corsslinked tetrapeptide (A2pm->D-ala)) (middle of chain)  (periplasm)
   Genes: k141_130_53 or k141_235_6 or k141_259_28 or k141_25_16 or (k141_130_53 and k141_235_6 and k141_259_28) or (k141_235_6 and k141_259_28 and k141_25_16)
   MetaNetX MNXR143205

16. Murein D,D-carboxypeptidase (murein5px4px4p) (periplasm), EC 3.4.16.4
   H2O + Three disacharide linked murein units (pentapeptide crosslinked tetrapeptide (A2pm->D-ala) tetrapeptide corsslinked tetrapeptide (A2pm->D-ala)) (middle of chain) → D-Alanine + Three disacharide linked murein units (tetrapeptide crosslinked tetrapeptide (A2pm->D-ala) & tetrapeptide corsslinked tetrapeptide (A2pm->D-ala)) (middle of chain)  (periplasm)
   Genes: k141_174_81 or k141_180_38 or k141_197_27 or k141_235_3 or k141_239_27 or k141_68_41
   MetaNetX MNXR143207

Genes: k141_12_26, k141_130_53, k141_235_6, k141_259_28, k141_25_16, k141_14_17, k141_210_18, k141_174_81, k141_180_38, k141_197_27, k141_235_3, k141_239_27, k141_68_41, k141_10_5, k141_180_63, k141_199_32, k141_124_66, k141_199_77, k141_259_23, k141_68_15